One subsystem of 2702.511 (emmamglass/bacterialvaginosis_interactions), a genome-scale metabolic model of Gardnerella vaginalis: 3 reactions and 5 genes.
The model file names no subsystems; reactions are grouped by the subsystem or pathway that their identifiers have in BiGG, VMH, KEGG or MetaCyc, so a group may be only a fragment of its pathway.
The model names genes by KEGG entries, such as gvg:HMPREF0421_20758. These are probably homologs, not this organism's own genes.

1. ATP:carbamate phosphotransferase, EC 2.7.2.2
   Carbamate + ATP <=> ADP + Carbamoylphosphate  (cytosol)
   Genes: gvg:HMPREF0421_20758 or gvh:HMPREF9231_0807 or haxi:HAALTHF_04080n

2. ammonium-hydroxide:NADP+ oxidoreductase, EC 1.7.1.4
   Nitrite + 3 NADH + 4 H+ => NH4OH + H2O + 3 NAD  (cytosol)
   Genes: mah:MEALZ_2286

3. reduced ferredoxin:dinitrogen oxidoreductase (ATP-hydrolysing), EC 1.18.6.1
   N2 + 16 H2O + 16 ATP + 8 Reducedferredoxin <=> H2 + 16 ADP + 16 Phosphate + 2 NH3 + 6 H+ + 8 Oxidizedferredoxin  (cytosol)
   Genes: csq:CSCA_0915

Genes: gvg:HMPREF0421_20758, gvh:HMPREF9231_0807, haxi:HAALTHF_04080n, mah:MEALZ_2286, csq:CSCA_0915

Subsystem: Nitrogen metabolism